A KEGG organism pathway
Organism: Bacillus subtilis QB928 (Prokaryotes > Bacteria > Bacilli > Bacillus)
Derived from the reference map by orthology, which does not show that the pathway is active here.

[Reactions]
* L-Tyrosine <=> 3-(4-Hydroxyphenyl)pyruvate. L-Tyrosine + 2-Oxoglutarate <=> 3-(4-Hydroxyphenyl)pyruvate + L-Glutamate (R00734, EC 2.6.1.1, 2.6.1.9). Catalysed by aspartate aminotransferase: aspB (B657_22370); histidinol-phosphate aminotransferase: hisC (B657_22620); aspartate aminotransferase: yhdR (B657_09570).
* L-Tyrosine => 3-(4-Hydroxyphenyl)pyruvate. L-Tyrosine + H2O + Oxygen <=> 3-(4-Hydroxyphenyl)pyruvate + Ammonia + Hydrogen peroxide (R00729, EC 1.4.3.2). Catalysed by L-amino-acid oxidase: yobN (B657_19020).
* Tyramine => 4-Hydroxyphenylacetaldehyde. Tyramine + H2O + Oxygen <=> 4-Hydroxyphenylacetaldehyde + Ammonia + Hydrogen peroxide (R02382, EC 1.4.3.4). Catalysed by monoamine oxidase: yobN.
* 4-Hydroxyphenylacetate => 3,4-Dihydroxyphenylacetate. 4-Hydroxyphenylacetate + Oxygen + NADH + H+ <=> 3,4-Dihydroxyphenylacetate + NAD+ + H2O (R02698, EC 1.14.14.9). Catalysed by 4-hydroxyphenylacetate 3-monooxygenase: yoaI (B657_18620).
* Succinate semialdehyde => Succinate. Succinate semialdehyde + NAD+ + H2O <=> Succinate + NADH + H+ (R00713, EC 1.2.1.16). Catalysed by succinate-semialdehyde dehydrogenase / glutarate-semialdehyde dehydrogenase: gabD (B657_03910).
* Succinate semialdehyde => Succinate. Succinate semialdehyde + NADP+ + H2O <=> Succinate + NADPH + H+ (R00714, EC 1.2.1.16, 1.2.1.79). Catalysed by succinate-semialdehyde dehydrogenase / glutarate-semialdehyde dehydrogenase: gabD.
* Dopamine => 3,4-Dihydroxyphenylacetaldehyde. Dopamine + H2O + Oxygen <=> 3,4-Dihydroxyphenylacetaldehyde + Ammonia + Hydrogen peroxide (R04300, EC 1.4.3.4). Catalysed by monoamine oxidase: yobN.
* 3-Methoxytyramine => 3-Methoxy-4-hydroxyphenylacetaldehyde. 3-Methoxytyramine + H2O + Oxygen <=> 3-Methoxy-4-hydroxyphenylacetaldehyde + Hydrogen peroxide + Ammonia (R04890, EC 1.4.3.4). Catalysed by monoamine oxidase: yobN.
* L-Noradrenaline => 3,4-Dihydroxymandelaldehyde. L-Noradrenaline + H2O + Oxygen <=> 3,4-Dihydroxymandelaldehyde + Ammonia + Hydrogen peroxide (R02532, EC 1.4.3.4). Catalysed by monoamine oxidase: yobN.
* L-Normetanephrine => 3-Methoxy-4-hydroxyphenylglycolaldehyde. L-Normetanephrine + H2O + Oxygen <=> 3-Methoxy-4-hydroxyphenylglycolaldehyde + Ammonia + Hydrogen peroxide (R04893, EC 1.4.3.4). Catalysed by monoamine oxidase: yobN.
* L-Adrenaline => 3,4-Dihydroxymandelaldehyde. L-Adrenaline + H2O + Oxygen <=> 3,4-Dihydroxymandelaldehyde + Methylamine + Hydrogen peroxide (R02919, EC 1.4.3.4). Catalysed by monoamine oxidase: yobN.
* L-Metanephrine => 3-Methoxy-4-hydroxyphenylglycolaldehyde. L-Metanephrine + H2O + Oxygen <=> 3-Methoxy-4-hydroxyphenylglycolaldehyde + Hydrogen peroxide + Methylamine (R04894, EC 1.4.3.4). Catalysed by monoamine oxidase: yobN.
* 3-Hydroxyphenylacetate => 3,4-Dihydroxyphenylacetate. 3-Hydroxyphenylacetate + Oxygen + NADH + H+ <=> 3,4-Dihydroxyphenylacetate + NAD+ + H2O (R03299, EC 1.14.14.9). Catalysed by 4-hydroxyphenylacetate 3-monooxygenase: yoaI.
* 3,4-Dihydroxyphenylethyleneglycol <=> 3,4-Dihydroxymandelaldehyde. 3,4-Dihydroxyphenylethyleneglycol + NAD+ <=> 3,4-Dihydroxymandelaldehyde + NADH + H+ (R04880, EC 1.1.1.1). Catalysed by S-(hydroxymethyl)glutathione dehydrogenase / alcohol dehydrogenase: adhB (B657_26970).

This pathway is Tyrosine metabolism - Bacillus subtilis QB928.
KEGG pathway bsq00350
Class: Metabolism > Amino acid metabolism
